One subsystem of lane821s003044_shovill (franciscozorrilla/soil_auxo), a genome-scale metabolic model of an organism or community that the file does not name: 7 reactions and 2 genes.
The model file names no subsystems; reactions are grouped by the subsystem or pathway that their identifiers have in BiGG, VMH, KEGG or MetaCyc, so a group may be only a fragment of its pathway.

1. Betaine-aldehyde dehydrogenase, EC 1.2.1.8
   Betaine aldehyde + H2O + NADP+ -> Glycine betaine + 2 H+ + NADPH  (cytosol)
   Genes: contig00006_216 or contig00006_85

2. Glycine betaine demethylase
   Glycine betaine + H2O + O2 -> N,N-Dimethylglycine + Formaldehyde + Hydrogen peroxide  (cytosol)

3. Dimethylglycine dehydrogenase
   N,N-Dimethylglycine + H2O + NAD+ <-> Formaldehyde + H+ + NADH + Sarcosine  (cytosol)

4. Carnitine 3 dehydrogenase
   L-Carnitine + NAD+ -> 3 dehydrocarnitine + H+ + NADH  (cytosol)

5. 3 oxoacid CoA transferase  Succinyl CoA dehydrocarnitine
   3 dehydrocarnitine + Succinyl-CoA -> 3 dehydrocarnitine coenzyme A + Succinate  (cytosol)

6. Glycine betaine CoA C acetyltransferase
   CoA + 3 dehydrocarnitine coenzyme A <-> Acetyl-CoA + Glycine betaine coenzyme A  (cytosol)

7. Glycine betaine CoA thioesterase
   Glycine betaine coenzyme A + H2O -> CoA + Glycine betaine + H+  (cytosol)

Subsystem: Alternate Carbon and Nitrogen source, Amines and Polyamines Metabolism